Aminosugar metabolism in Escherichia coli KTE73
Subsystem of AGORA2 Escherichia coli KTE73, a genome-scale metabolic model of Escherichia coli KTE73, version 2.01. It holds 17 reactions and 30 genes.

reaction | equation | compartment | EC | gene rule | PMID
ACNML: N-Acetylneuraminate lyase | N-acetylneuraminate -> N-acetyl-D-mannosamine + Pyruvate | cytosol | 4.1.3.3 | (A1UI_RS21285 or WP_000224714.1) or (WP_000224714.1 or A1UI_RS21285) | -
AMANK: N-Acetyl-D-Mannosamine Kinase | N-acetyl-D-mannosamine + ATP -> N-acetyl-D-mannosamine 6-phosphate(2-) + ADP + proton | cytosol | 2.7.1.60 | WP_000209020.1 or A1UI_RS21300 | -
AMANAPEr: N-acetylmannosamine 6-phosphate epimerase | N-acetyl-D-mannosamine 6-phosphate(2-) <-> N-acetyl-D-glucosamine 6-phosphate(2-) | cytosol | 5.1.3.9 | WP_001300570.1 or A1UI_RS21295 | -
ACGAMPM: Phosphoacetylglucosamine Mutase | N-acetyl-D-glucosamine 6-phosphate(2-) <-> N-Acetyl-D-glucosamine 1-phosphate | cytosol | 5.4.2.3 | WP_000816471.1 or WP_000090615.1 or A1UI_RS15335 | -
UAGDP: UDP-N-Acetylglucosamine Diphosphorylase | N-Acetyl-D-glucosamine 1-phosphate + proton + UTP -> Diphosphate + UDP-N-acetyl-alpha-D-glucosamine(2-) | cytosol | 2.7.7.23 | 1182680.3.4105_5_4.peg | -
UAG2E: UDP-N-acetylglucosamine 2-epimerase | UDP-N-acetyl-alpha-D-glucosamine(2-) <-> UDP-N-acetyl-D-mannosamine | cytosol | 5.1.3.14 | WP_016241727.1 or A1UI_RS18420 | -
UACMAMO: UDP-N-acetyl-D-mannosamine oxidoreductase | Water + 2 Nicotinamide adenine dinucleotide + UDP-N-acetyl-D-mannosamine -> 3 proton + 2 Nicotinamide adenine dinucleotide - reduced + UDP-N-acetyl-D-mannosaminouronate | cytosol | 1.1.1.336 | WP_000006621.1 or A1UI_RS18415 | -
UAG2EMA: UDP-N-acetyl-D-glucosamine 2-epimerase (Hydrolysis) | Water + UDP-N-acetyl-alpha-D-glucosamine(2-) <-> N-acetyl-D-mannosamine + proton + UDP | cytosol | 3.2.1.183, 5.1.3.14, 5.1.3.7 | WP_016241727.1 or A1UI_RS18420 | -
UAG4E: UDP-N-Acetylglucosamine 4-Epimerase | UDP-N-acetyl-alpha-D-glucosamine(2-) <-> UDP-N-acetyl-D-galactosamine(2-) | cytosol | 5.1.3.7 | A1UI_RS11175 or (A1UI_RS11175 or WP_001265438.1) | -
UAGAAT: UDP-N-acetylglucosamine acyltransferase | (R)-3-Hydroxytetradecanoyl-[acyl-carrier protein] + UDP-N-acetyl-alpha-D-glucosamine(2-) <-> acyl carrier protein + UDP-3-O-(3-hydroxytetradecanoyl)-N-acetylglucosamine | cytosol | 2.3.1.129 | WP_000565966.1 or A1UI_RS14300 | -
UAGCVT_r: UDP-N-acetylglucosamine 1-carboxyvinyltransferase (EC 2.5.1.7) | Phosphoenolpyruvate + UDP-N-acetyl-alpha-D-glucosamine(2-) <-> hydrogenphosphate + UDP-N-acetyl-3-O-(1-carboxyvinyl)-D-glucosamine | cytosol | 2.5.1.7 | WP_000357259.1 or A1UI_RS21440 | -
AGDC: N-Acetylglucosamine-6-Phosphate Deacetylase | N-acetyl-D-glucosamine 6-phosphate(2-) + Water -> Acetate + D-Glucosamine 6-phosphate | cytosol | 3.5.1.25 | A1UI_RS11560 or WP_001324786.1 or WP_000271170.1 | -
G6PDA: Glucosamine-6-Phosphate Deaminase | D-Glucosamine 6-phosphate + Water -> D-Fructose 6-phosphate + Ammonium | cytosol | 3.5.99.6 | WP_000766901.1 or A1UI_RS11555 or WP_001237072.1 | -
GF6PTA: Glutamine-Fructose-6-Phosphate Transaminase | D-Fructose 6-phosphate + L-glutamine -> D-Glucosamine 6-phosphate + L-glutamate | cytosol | 2.6.1.16 | 1182680.3.4104.peg | -
G4E: UDPglucosamine 4-epimerase | UDP-glucosamine <-> UDP-galactosamine | cytosol | - | WP_001265438.1 or A1UI_RS11175 | -
GALAM6PDA: Galactosamine-6-phosphate deaminase | D-galactosamine-6-phosphate + Water -> Ammonium + D-Tagatose 6-phosphate | cytosol | - | WP_016241640.1 | -
HEX10: Hexokinase (D-Glucosamine:ATP) | ATP + D-Glucosamine -> ADP + D-Glucosamine 6-phosphate + proton | cytosol | 2.7.1.1, 2.7.1.8 | A1UI_RS03885 or WP_001207098.1 | -

Genes: WP_000816471.1, WP_000090615.1, A1UI_RS15335, A1UI_RS21285, WP_000224714.1, A1UI_RS11560, WP_001324786.1, WP_000271170.1, WP_001300570.1, A1UI_RS21295, WP_000209020.1, A1UI_RS21300, WP_001265438.1, A1UI_RS11175, WP_000766901.1, A1UI_RS11555, WP_001237072.1, WP_016241640.1, 1182680.3.4104.peg, A1UI_RS03885, WP_001207098.1, WP_000006621.1, A1UI_RS18415, WP_016241727.1, A1UI_RS18420, WP_000565966.1, A1UI_RS14300, WP_000357259.1, A1UI_RS21440, 1182680.3.4105_5_4.peg